Pentose phosphate pathway in [Clostridium] sp. 42 12 & CAG:75 (metagenomic species pangenome msp_0194)
Subsystem of Gut microbiome atlas model msp_0194, a genome-scale metabolic model of [Clostridium] sp. 42 12 & CAG:75 (metagenomic species pangenome msp_0194). It holds 14 reactions.
The model file names no subsystems; reactions are grouped by the subsystem or pathway that their identifiers have in BiGG, VMH, KEGG or MetaCyc, so a group may be only a fragment of its pathway.

1. ATP:D-ribose 5-phosphotransferase (rxn00772), EC 2.7.1.15
   ATP + D-Ribose → ADP + ribose-5-phosphate  (cytosol)

2. ATP:D-ribose-5-phosphate pyrophosphotransferase (rxn00770), EC 2.7.6.1
   ATP + ribose-5-phosphate → AMP + PRPP  (cytosol)

3. D-Ribose-5-phosphate ketol-isomerase (rxn00777), EC 5.3.1.6
   ribose-5-phosphate ⇌ D-Ribulose5-phosphate  (cytosol)

4. D-Ribulose-5-phosphate 3-epimerase (rxn01116), EC 5.1.3.1
   D-Ribulose5-phosphate ⇌ D-Xylulose5-phosphate  (cytosol)

5. D-Xylulose 5-phosphate D-glyceraldehyde-3-phosphate-lyase (rxn01187), EC 4.1.2.9
   Phosphate + H+ + D-Xylulose5-phosphate → H2O + Glyceraldehyde3-phosphate + Acetylphosphate  (cytosol)

6. 2-Deoxy-D-ribose-5-phosphate acetaldehyde-lyase (rxn00784), EC 4.1.2.4
   deoxyribose-5-phosphate ⇌ Acetaldehyde + Glyceraldehyde3-phosphate  (cytosol)

7. Sedoheptulose-7-phosphate:D-glyceraldehyde-3-phosphate (rxn01200), EC 2.2.1.1
   Glyceraldehyde3-phosphate + Sedoheptulose7-phosphate → ribose-5-phosphate + D-Xylulose5-phosphate  (cytosol)

8. D-Ribose 1,5-phosphomutase (rxn00778), EC 5.4.2.2, 5.4.2.7
   Ribose 1-phosphate ⇌ ribose-5-phosphate  (cytosol)

9. Sedoheptulose-7-phosphate:D-glyceraldehyde-3-phosphate (rxn01333), EC 2.2.1.2
   Glyceraldehyde3-phosphate + Sedoheptulose7-phosphate ⇌ D-fructose-6-phosphate + D-Erythrose4-phosphate  (cytosol)

10. ATP:2-dehydro-3-deoxy-D-gluconate 6-phosphotransferase (rxn01123), EC 2.7.1.45
   ATP + 2-keto-3-deoxygluconate → ADP + 2-Keto-3-deoxy-6-phosphogluconate  (cytosol)

11. 6-Phospho-D-glucono-1,5-lactone lactonohydrolase (rxn01476), EC 3.1.1.31
   H2O + 6-phospho-D-glucono-1-5-lactone → H+ + 6-Phospho-D-gluconate  (cytosol)

12. 2-Deoxy-D-ribose 1-phosphate 1,5-phosphomutase (rxn01986), EC 5.4.2.7
   deoxyribose-1-phosphate ⇌ deoxyribose-5-phosphate  (cytosol)

13. Deoxyribokinase (rxn01987), EC 2.7.1.15
   ADP + deoxyribose-5-phosphate ⇌ ATP + Thyminose  (cytosol)

14. glycerate kinase (rxn08647), EC 2.7.1.31
   ATP + Glycerate → ADP + 2-Phospho-D-glycerate  (cytosol)